# Carbon metabolism - Deinococcus wulumuqiensis
KEGG pathway dwu01200
Organism: Deinococcus wulumuqiensis (Prokaryotes > Bacteria > Deinococcota > Deinococcus)
The steps and any description are KEGG's general ones. This genome's genes are matched to them by orthology.
Class: Pathway map

Carbon metabolism is the most basic aspect of life. This map presents an overall view of central carbon metabolism, where the number of carbons is shown for each compound denoted by a circle, excluding a cofactor (CoA, CoM, THF, or THMPT) that is replaced by an asterisk. The map contains carbon utilization pathways of glycolysis (map00010), pentose phosphate pathway (map00030), and citrate cycle (map00020), and six known carbon fixation pathways (map00710 and map00720) as well as some pathways of methane metabolism (map00680). The six carbon fixation pathways are: (1) reductive pentose phosphate cycle (Calvin cycle) in plants and cyanobacteria that perform oxygenic photosynthesis, (2) reductive citrate cycle in photosynthetic green sulfur bacteria and some chemolithoautotrophs, (3) 3-hydroxypropionate bi-cycle in photosynthetic green nonsulfur bacteria, two variants of 4-hydroxybutyrate pathways in Crenarchaeota called (4) hydroxypropionate-hydroxybutyrate cycle and (5) dicarboxylate-hydroxybutyrate cycle, and (6) reductive acetyl-CoA pathway in methanogenic bacteria.

## Glycolysis (Embden-Meyerhof pathway), glucose => pyruvate (module M00001, complete in this genome)
(1) alpha-D-Glucose => alpha-D-Glucose 6-phosphate. ATP + alpha-D-Glucose <=> ADP + alpha-D-Glucose 6-phosphate (R01786, EC 2.7.1.2). Catalysed by glucokinase: DVJ83_09195. Alternatively: Polyphosphate + alpha-D-Glucose <=> Polyphosphate + alpha-D-Glucose 6-phosphate (R02189, EC 2.7.1.63). Catalysed by polyphosphate glucokinase: DVJ83_07175.
(2) alpha-D-Glucose 6-phosphate <=> D-Fructose 6-phosphate (R13199, EC 5.3.1.9). Catalysed by glucose-6-phosphate isomerase: DVJ83_02630.
(3) D-Fructose 6-phosphate => D-Fructose 1,6-bisphosphate. ATP + D-Fructose 6-phosphate <=> ADP + D-Fructose 1,6-bisphosphate (R00756, EC 2.7.1.11). Catalysed by 6-phosphofructokinase 1: pfkA (DVJ83_08045).
(4) D-Fructose 1,6-bisphosphate <=> Glycerone phosphate + D-Glyceraldehyde 3-phosphate (R01068, EC 4.1.2.13). Catalysed by fructose-bisphosphate aldolase, class II: fba (DVJ83_03105).
(5) Glycerone phosphate <=> D-Glyceraldehyde 3-phosphate. D-Glyceraldehyde 3-phosphate <=> Glycerone phosphate (R01015, EC 5.3.1.1). Catalysed by triosephosphate isomerase (TIM): DVJ83_04050.
(6) D-Glyceraldehyde 3-phosphate <=> 3-Phospho-D-glyceroyl phosphate. D-Glyceraldehyde 3-phosphate + Orthophosphate + NAD+ <=> 3-Phospho-D-glyceroyl phosphate + NADH + H+ (R01061, EC 1.2.1.12). Catalysed by glyceraldehyde 3-phosphate dehydrogenase (phosphorylating): gap (DVJ83_04065).
(7) 3-Phospho-D-glyceroyl phosphate <=> 3-Phospho-D-glycerate. ATP + 3-Phospho-D-glycerate <=> ADP + 3-Phospho-D-glyceroyl phosphate (R01512, EC 2.7.2.3). Catalysed by phosphoglycerate kinase: DVJ83_04060.
(8) 3-Phospho-D-glycerate <=> 2-Phospho-D-glycerate. 2-Phospho-D-glycerate <=> 3-Phospho-D-glycerate (R01518, EC 5.4.2.11, 5.4.2.12). Catalysed by 2,3-bisphosphoglycerate-dependent phosphoglycerate mutase: DVJ83_08200, DVJ83_10635; 2,3-bisphosphoglycerate-dependent phosphoglycerate mutase: DVJ83_12525; 2,3-bisphosphoglycerate-independent phosphoglycerate mutase: DVJ83_08795.
(9) 2-Phospho-D-glycerate <=> Phosphoenolpyruvate. 2-Phospho-D-glycerate <=> Phosphoenolpyruvate + H2O (R00658, EC 4.2.1.11). Catalysed by enolase 1/2/3: DVJ83_11095.
(10) Phosphoenolpyruvate => Pyruvate. ATP + Pyruvate <=> ADP + Phosphoenolpyruvate (R00200, EC 2.7.1.40). Catalysed by pyruvate kinase: pyk (DVJ83_11085).

## Citrate cycle (TCA cycle, Krebs cycle) (module M00009, complete in this genome)
(1) Acetyl-CoA + Oxaloacetate <=> Citrate. Citrate + CoA <=> Acetyl-CoA + H2O + Oxaloacetate (R00351, EC 2.3.3.1, 2.3.3.3, 2.3.3.5). Catalysed by citrate synthase: DVJ83_15895; 2-methylcitrate synthase: DVJ83_07525; citrate (Re)-synthase: DVJ83_15890.
(2) Citrate => Isocitrate. Citrate <=> cis-Aconitate + H2O (R01325, EC 4.2.1.3). Catalysed by aconitate hydratase A / 2-methylisocitrate dehydratase: acnA (DVJ83_02675). Then: Isocitrate <=> cis-Aconitate + H2O (R01900, EC 4.2.1.3). Catalysed by aconitate hydratase A / 2-methylisocitrate dehydratase: acnA. Alternatively: Citrate <=> Isocitrate (R01324, EC 4.2.1.3). Catalysed by aconitate hydratase A / 2-methylisocitrate dehydratase: acnA.
(3) Isocitrate => 2-Oxoglutarate. Isocitrate + NADP+ <=> Oxalosuccinate + NADPH + H+ (R01899, EC 1.1.1.42). Catalysed by isocitrate dehydrogenase: DVJ83_03355. Then: Oxalosuccinate <=> 2-Oxoglutarate + CO2 (R00268, EC 1.1.1.42). Catalysed by isocitrate dehydrogenase: DVJ83_03355. Alternatively: Isocitrate + NADP+ <=> 2-Oxoglutarate + CO2 + NADPH + H+ (R00267, EC 1.1.1.42). Catalysed by isocitrate dehydrogenase: DVJ83_03355.
(4) 2-Oxoglutarate + Enzyme N6-(lipoyl)lysine => [Dihydrolipoyllysine-residue succinyltransferase] S-succinyldihydrolipoyllysine. 2-Oxoglutarate + Thiamin diphosphate <=> 3-Carboxy-1-hydroxypropyl-ThPP + CO2 (R00621, EC 1.2.4.2). Catalysed by 2-oxoglutarate dehydrogenase E1 component: DVJ83_12575. Then: 3-Carboxy-1-hydroxypropyl-ThPP + Enzyme N6-(lipoyl)lysine <=> [Dihydrolipoyllysine-residue succinyltransferase] S-succinyldihydrolipoyllysine + Thiamin diphosphate (R03316, EC 1.2.4.2). Catalysed by 2-oxoglutarate dehydrogenase E1 component: DVJ83_12575. Alternatively: 2-Oxoglutarate + Enzyme N6-(lipoyl)lysine <=> [Dihydrolipoyllysine-residue succinyltransferase] S-succinyldihydrolipoyllysine + CO2 (R01700, EC 1.2.4.2). Catalysed by 2-oxoglutarate dehydrogenase E1 component: DVJ83_12575.
(5) [Dihydrolipoyllysine-residue succinyltransferase] S-succinyldihydrolipoyllysine => Succinyl-CoA + Enzyme N6-(dihydrolipoyl)lysine. Succinyl-CoA + Enzyme N6-(dihydrolipoyl)lysine <=> CoA + [Dihydrolipoyllysine-residue succinyltransferase] S-succinyldihydrolipoyllysine (R02570, EC 2.3.1.61). Catalysed by 2-oxoglutarate dehydrogenase E2 component (dihydrolipoamide succinyltransferase): DVJ83_11570.
(6) Enzyme N6-(dihydrolipoyl)lysine => Enzyme N6-(lipoyl)lysine. Enzyme N6-(dihydrolipoyl)lysine + NAD+ <=> Enzyme N6-(lipoyl)lysine + NADH + H+ (R07618, EC 1.8.1.4). Catalysed by dihydrolipoyl dehydrogenase: lpdA (DVJ83_09605), lpdA (DVJ83_10445).
(7) Succinyl-CoA <=> Succinate. ATP + Succinate + CoA <=> ADP + Orthophosphate + Succinyl-CoA (R00405, EC 6.2.1.5). Catalysed by succinyl-CoA synthetase alpha subunit: DVJ83_04945; succinyl-CoA synthetase beta subunit: DVJ83_04950.
(8) Succinate <=> Fumarate. Quinone + Succinate <=> Hydroquinone + Fumarate (R02164, EC 1.3.5.1). Catalysed by succinate dehydrogenase flavoprotein subunit: sdhA (DVJ83_06475); succinate dehydrogenase iron-sulfur subunit: DVJ83_06480; succinate dehydrogenase cytochrome b subunit: sdhC (DVJ83_06465); succinate dehydrogenase membrane anchor subunit: DVJ83_06470.
(9) Fumarate <=> (S)-Malate. (S)-Malate <=> Fumarate + H2O (R01082, EC 4.2.1.2). Catalysed by fumarate hydratase, class II: fumC (DVJ83_11025).
(10) (S)-Malate <=> Oxaloacetate. (S)-Malate + NAD+ <=> Oxaloacetate + NADH + H+ (R00342, EC 1.1.1.37). Catalysed by malate dehydrogenase: DVJ83_12780.

## Glyoxylate cycle (module M00012, complete in this genome)
(1) Acetyl-CoA + Oxaloacetate <=> Citrate. Reaction R00351 (DVJ83_15895, DVJ83_07525, DVJ83_15890), as in step 1 of module M00009.
(2) Citrate => cis-Aconitate. Reaction R01325 (acnA), as in step 2 of module M00009.
(3) cis-Aconitate => Isocitrate. Reaction R01900 (acnA), as in step 2 of module M00009.
(4) Isocitrate => Glyoxylate. Isocitrate <=> Succinate + Glyoxylate (R00479, EC 4.1.3.1). Catalysed by isocitrate/methylisocitrate lyase: DVJ83_07135.
(5) Acetyl-CoA + Glyoxylate => (S)-Malate. (S)-Malate + CoA <=> Acetyl-CoA + H2O + Glyoxylate (R00472, EC 2.3.3.9). Catalysed by malate synthase: DVJ83_14620. Alternatively: L-Malyl-CoA <=> Acetyl-CoA + Glyoxylate (R00473). No gene is listed for this reaction. Then: L-Malyl-CoA + H2O <=> (S)-Malate + CoA (R10612, EC 3.1.2.30). Catalysed by (3S)-malyl-CoA thioesterase: DVJ83_08830.
(6) (S)-Malate <=> Oxaloacetate. Reaction R00342 (DVJ83_12780), as in step 10 of module M00009.

## Pentose phosphate pathway, non-oxidative phase, fructose-6P => ribose-5P (module M00007, complete in this genome)
(1) D-Fructose 6-phosphate + D-Glyceraldehyde 3-phosphate <=> D-Erythrose 4-phosphate + D-Xylulose 5-phosphate (R01067, EC 2.2.1.1). Catalysed by transketolase: tkt (DVJ83_08965).
(2) D-Erythrose 4-phosphate + D-Fructose 6-phosphate <=> Sedoheptulose 7-phosphate + D-Glyceraldehyde 3-phosphate. Sedoheptulose 7-phosphate + D-Glyceraldehyde 3-phosphate <=> D-Erythrose 4-phosphate + D-Fructose 6-phosphate (R08575, EC 2.2.1.2). Catalysed by transaldolase: fsa (DVJ83_04040).
(3) Sedoheptulose 7-phosphate + D-Glyceraldehyde 3-phosphate <=> D-Ribose 5-phosphate + D-Xylulose 5-phosphate (R01641, EC 2.2.1.1). Catalysed by transketolase: tkt.
(4) D-Xylulose 5-phosphate <=> D-Ribulose 5-phosphate. D-Ribulose 5-phosphate <=> D-Xylulose 5-phosphate (R01529, EC 5.1.3.1). Catalysed by ribulose-phosphate 3-epimerase: rpe (DVJ83_04325).
(5) D-Ribulose 5-phosphate <=> D-Ribose 5-phosphate. D-Ribose 5-phosphate <=> D-Ribulose 5-phosphate (R01056, EC 5.3.1.6). Catalysed by ribose 5-phosphate isomerase A: rpiA (DVJ83_07070).

## Glycine cleavage system (module M00621, complete in this genome)
(1) Glycine + Lipoylprotein <=> [Protein]-S8-aminomethyldihydrolipoyllysine + CO2 (R03425, EC 1.4.4.2). Catalysed by glycine cleavage system P protein (glycine dehydrogenase): gcvP (DVJ83_02330).
(2) [Protein]-S8-aminomethyldihydrolipoyllysine + Tetrahydrofolate <=> Dihydrolipoylprotein + 5,10-Methylenetetrahydrofolate + Ammonia (R04125, EC 2.1.2.10). Catalysed by glycine cleavage system T protein (aminomethyltransferase): gcvT (DVJ83_02320).
(3) Dihydrolipoylprotein => Lipoylprotein. Dihydrolipoylprotein + NAD+ <=> Lipoylprotein + NADH + H+ (R03815, EC 1.8.1.4). Catalysed by dihydrolipoyl dehydrogenase: lpdA.
(4) From the substrate of step 2: Glycine + Tetrahydrofolate => Ammonia + 5,10-Methylenetetrahydrofolate. Glycine + Tetrahydrofolate + NAD+ <=> 5,10-Methylenetetrahydrofolate + Ammonia + CO2 + NADH + H+ (R01221, EC 1.4.1.27). Catalysed by glycine cleavage system P protein (glycine dehydrogenase): gcvP; dihydrolipoyl dehydrogenase: lpdA; glycine cleavage system T protein (aminomethyltransferase): gcvT; glycine cleavage system H protein: gcvH (DVJ83_02325).

## Phosphate acetyltransferase-acetate kinase pathway, acetyl-CoA => acetate (module M00579, complete in this genome)
(1) Acetyl-CoA <=> Acetyl phosphate. Acetyl-CoA + Orthophosphate <=> CoA + Acetyl phosphate (R00230, EC 2.3.1.8). Catalysed by phosphate acetyltransferase: DVJ83_11505.
(2) Acetyl phosphate <=> Acetate. ATP + Acetate <=> ADP + Acetyl phosphate (R00315, EC 2.7.2.1). Catalysed by acetate kinase: DVJ83_10845.

## Reductive pentose phosphate cycle (Calvin cycle) (module M00165, partly present)
(1) CO2 + D-Ribulose 1,5-bisphosphate => 3-Phospho-D-glycerate. Reaction R00024. No gene is listed for this step.
(2) 3-Phospho-D-glycerate <=> 3-Phospho-D-glyceroyl phosphate. Reaction R01512 (DVJ83_04060), as in step 7 of module M00001.
(3) 3-Phospho-D-glyceroyl phosphate <=> D-Glyceraldehyde 3-phosphate. Reaction R01061 (gap), as in step 6 of module M00001.
(4) D-Glyceraldehyde 3-phosphate <=> Glycerone phosphate. Reaction R01015 (DVJ83_04050), as in step 5 of module M00001.
(5) D-Glyceraldehyde 3-phosphate + Glycerone phosphate <=> D-Fructose 1,6-bisphosphate. Reaction R01068 (fba), as in step 4 of module M00001.
(6) D-Fructose 1,6-bisphosphate => D-Fructose 6-phosphate. D-Fructose 1,6-bisphosphate + H2O <=> D-Fructose 6-phosphate + Orthophosphate (R00762, EC 3.1.3.11). Catalysed by fructose-1,6-bisphosphatase II: glpX (DVJ83_01350).
(7) D-Fructose 6-phosphate + D-Glyceraldehyde 3-phosphate <=> D-Erythrose 4-phosphate + D-Xylulose 5-phosphate. Reaction R01067 (tkt), as in step 1 of module M00007.
(8) D-Erythrose 4-phosphate + Glycerone phosphate => Sedoheptulose 1,7-bisphosphate. Sedoheptulose 1,7-bisphosphate <=> Glycerone phosphate + D-Erythrose 4-phosphate (R01829, EC 4.1.2.13). Catalysed by fructose-bisphosphate aldolase, class II: fba.
(9) From the product of step 7: D-Erythrose 4-phosphate + D-Fructose 6-phosphate <=> Sedoheptulose 7-phosphate + D-Glyceraldehyde 3-phosphate. Reaction R08575 (fsa), as in step 2 of module M00007.
(10) From the product of step 8: Sedoheptulose 1,7-bisphosphate => Sedoheptulose 7-phosphate. Reaction R01845. No gene is listed for this step.
(11) Sedoheptulose 7-phosphate + D-Glyceraldehyde 3-phosphate <=> D-Ribose 5-phosphate + D-Xylulose 5-phosphate. Reaction R01641 (tkt), as in step 3 of module M00007.
(12) D-Ribose 5-phosphate <=> D-Ribulose 5-phosphate. Reaction R01056 (rpiA), as in step 5 of module M00007.
(13) From the product of step 11: D-Xylulose 5-phosphate <=> D-Ribulose 5-phosphate. Reaction R01529 (rpe), as in step 4 of module M00007.
(14) D-Ribulose 5-phosphate => D-Ribulose 1,5-bisphosphate. Reaction R01523. No gene is listed for this step.

## Pentose phosphate pathway (Pentose phosphate cycle) (module M00004, partly present)
(1) beta-D-Glucose 6-phosphate => D-Glucono-1,5-lactone 6-phosphate. beta-D-Glucose 6-phosphate + NADP+ <=> D-Glucono-1,5-lactone 6-phosphate + NADPH + H+ (R02736, EC 1.1.1.363, 1.1.1.49). Catalysed by glucose-6-phosphate 1-dehydrogenase: DVJ83_03075. Alternatively: beta-D-Glucose 6-phosphate + NAD+ <=> D-Glucono-1,5-lactone 6-phosphate + NADH + H+ (R10907, EC 1.1.1.363). Catalysed by glucose-6-phosphate 1-dehydrogenase: DVJ83_03075.
(2) D-Glucono-1,5-lactone 6-phosphate => 6-Phospho-D-gluconate. Reaction R02035. No gene is listed for this step.
(3) 6-Phospho-D-gluconate => D-Ribulose 5-phosphate. 6-Phospho-D-gluconate + NADP+ <=> D-Ribulose 5-phosphate + CO2 + NADPH + H+ (R01528, EC 1.1.1.44). Catalysed by 6-phosphogluconate dehydrogenase: gnd (DVJ83_03080). Alternatively: 6-Phospho-D-gluconate + NAD+ <=> D-Ribulose 5-phosphate + CO2 + NADH + H+ (R10221, EC 1.1.1.343). Catalysed by 6-phosphogluconate dehydrogenase: gnd.
(4) D-Ribulose 5-phosphate <=> D-Xylulose 5-phosphate. Reaction R01529 (rpe), as in step 4 of module M00007.
(5) From the product of step 3: D-Ribulose 5-phosphate <=> D-Ribose 5-phosphate. Reaction R01056 (rpiA), as in step 5 of module M00007.
(6) D-Ribose 5-phosphate + D-Xylulose 5-phosphate <=> Sedoheptulose 7-phosphate + D-Glyceraldehyde 3-phosphate. Reaction R01641 (tkt), as in step 3 of module M00007.
(7) Sedoheptulose 7-phosphate + D-Glyceraldehyde 3-phosphate <=> D-Erythrose 4-phosphate + D-Fructose 6-phosphate. Reaction R08575 (fsa), as in step 2 of module M00007.
(8) D-Erythrose 4-phosphate + D-Xylulose 5-phosphate <=> D-Fructose 6-phosphate + D-Glyceraldehyde 3-phosphate. Reaction R01067 (tkt), as in step 1 of module M00007.
(9) D-Fructose 6-phosphate <=> alpha-D-Glucose 6-phosphate. Reaction R13199 (DVJ83_02630), as in step 2 of module M00001.
(10) alpha-D-Glucose 6-phosphate <=> beta-D-Glucose 6-phosphate (R02739, EC 5.3.1.9). Catalysed by glucose-6-phosphate isomerase: DVJ83_02630.

## Photorespiration (module M00532, partly present)
(1) D-Ribulose 1,5-bisphosphate => 2-Phosphoglycolate + 3-Phospho-D-glycerate. Reaction R03140. No gene is listed for this step.
(2) 2-Phosphoglycolate => Glycolate. Reaction R01334. No gene is listed for this step.
(3) Glycolate + Oxygen => Glyoxylate + Hydrogen peroxide. Reaction R00475. No gene is listed for this step.
(4) Hydrogen peroxide => Oxygen. 2 Hydrogen peroxide <=> Oxygen + 2 H2O (R00009, EC 1.11.1.6). Catalysed by catalase: DVJ83_01425, DVJ83_14715.
(5) From the product of step 3: Glyoxylate + L-Glutamate => 2-Oxoglutarate + Glycine. Glycine + 2-Oxoglutarate <=> Glyoxylate + L-Glutamate (R00372, EC 2.6.1.44). Catalysed by alanine-glyoxylate transaminase / serine-glyoxylate transaminase / serine-pyruvate transaminase: DVJ83_04095.
- Alternative to step 5: Glyoxylate => Glycine. L-Alanine + Glyoxylate <=> Pyruvate + Glycine (R00369, EC 2.6.1.44). Catalysed by alanine-glyoxylate transaminase / serine-glyoxylate transaminase / serine-pyruvate transaminase: DVJ83_04095.
(6) Glycine => L-Serine. 5,10-Methylenetetrahydrofolate + Glycine + H2O <=> Tetrahydrofolate + L-Serine (R00945, EC 2.1.2.1). Catalysed by glycine hydroxymethyltransferase: DVJ83_11295.
(7) L-Serine + Glyoxylate <=> Hydroxypyruvate + Glycine (R00588, EC 2.6.1.45). Catalysed by alanine-glyoxylate transaminase / serine-glyoxylate transaminase / serine-pyruvate transaminase: DVJ83_04095.
(8) Hydroxypyruvate => D-Glycerate. Reaction R01388 or R01392. No gene is listed for this step.
(9) D-Glycerate => 3-Phospho-D-glycerate. Reaction R01514. No gene is listed for this step.
(10) From the product of step 7: Glycine => Ammonia. Reaction R01221 (gcvP, lpdA, gcvT, gcvH), as in step 4 of module M00621.

## C4-dicarboxylic acid cycle, phosphoenolpyruvate carboxykinase type (module M00170, partly present)
(1) Phosphoenolpyruvate => Oxaloacetate. Orthophosphate + Oxaloacetate <=> H2O + Phosphoenolpyruvate + CO2 (R00345, EC 4.1.1.31). Catalysed by phosphoenolpyruvate carboxylase: DVJ83_04835.
(2) Oxaloacetate <=> L-Aspartate. Reaction R00355. No gene is listed for this step.
(3) L-Aspartate <=> Oxaloacetate. Reaction R00355. No gene is listed for this step.
(4) Oxaloacetate => Phosphoenolpyruvate. ATP + Oxaloacetate <=> ADP + Phosphoenolpyruvate + CO2 (R00341, EC 4.1.1.49). Catalysed by phosphoenolpyruvate carboxykinase (ATP): pckA (DVJ83_06355).

## Propanoyl-CoA metabolism, propanoyl-CoA => succinyl-CoA (module M00741, partly present)
(1) Propanoyl-CoA => (S)-Methylmalonyl-CoA. Reaction R01859. No gene is listed for this step.
(2) (S)-Methylmalonyl-CoA => (R)-Methylmalonyl-CoA. (R)-Methylmalonyl-CoA <=> (S)-Methylmalonyl-CoA (R02765, EC 5.1.99.1). Catalysed by methylmalonyl-CoA/ethylmalonyl-CoA epimerase: DVJ83_01260.
(3) (R)-Methylmalonyl-CoA <=> Succinyl-CoA (R00833, EC 5.4.99.2). Catalysed by methylmalonyl-CoA mutase: DVJ83_02970; methylmalonyl-CoA mutase, N-terminal domain: DVJ83_05235; methylmalonyl-CoA mutase, C-terminal domain: DVJ83_01210.

## Further reactions
- Acetyl-CoA => Malonyl-CoA. ATP + Acetyl-CoA + HCO3- <=> ADP + Orthophosphate + Malonyl-CoA (R00742, EC 6.4.1.2). Catalysed by acetyl-CoA carboxylase, biotin carboxylase subunit: accC (DVJ83_11965); acetyl-CoA carboxylase carboxyl transferase subunit alpha: DVJ83_05115; acetyl-CoA carboxylase carboxyl transferase subunit beta: DVJ83_05110; acetyl-CoA carboxylase biotin carboxyl carrier protein: accB (DVJ83_11970).
- Crotonoyl-CoA <=> (S)-3-Hydroxybutanoyl-CoA. (S)-3-Hydroxybutanoyl-CoA <=> Crotonoyl-CoA + H2O (R03026, EC 4.2.1.150). Catalysed by short-chain-enoyl-CoA hydratase: DVJ83_05370.
- (S)-3-Hydroxybutanoyl-CoA <=> Acetoacetyl-CoA. (S)-3-Hydroxybutanoyl-CoA + NAD+ <=> Acetoacetyl-CoA + NADH + H+ (R01975, EC 1.1.1.35). Catalysed by 3-hydroxyacyl-CoA dehydrogenase: DVJ83_03605, DVJ83_10200.
- Acetoacetyl-CoA <=> Acetyl-CoA. 2 Acetyl-CoA <=> CoA + Acetoacetyl-CoA (R00238, EC 2.3.1.16, 2.3.1.9). Catalysed by acetyl-CoA C-acetyltransferase: DVJ83_01625, DVJ83_02910, DVJ83_04470.
- Pyruvate => Phosphoenolpyruvate. ATP + Pyruvate + H2O <=> AMP + Phosphoenolpyruvate + Orthophosphate (R00199, EC 2.7.9.2). Catalysed by pyruvate, water dikinase: ppsA (DVJ83_02670).
- (2S)-Ethylmalonyl-CoA <=> (2R)-Ethylmalonyl-CoA (R09979, EC 5.1.99.1). Catalysed by methylmalonyl-CoA/ethylmalonyl-CoA epimerase: DVJ83_01260.
- (S)-Malate <=> Pyruvate. (S)-Malate + NAD+ <=> Pyruvate + CO2 + NADH + H+ (R00214, EC 1.1.1.38). Catalysed by malate dehydrogenase (oxaloacetate-decarboxylating): DVJ83_10735, DVJ83_14625.
- Acetate => Acetyl-CoA. ATP + Acetate + CoA <=> AMP + Diphosphate + Acetyl-CoA (R00235, EC 6.2.1.1). Catalysed by acetyl-CoA synthetase: acs (DVJ83_10175).
- 10-Formyltetrahydrofolate => 5,10-Methenyltetrahydrofolate. 5,10-Methenyltetrahydrofolate + H2O <=> 10-Formyltetrahydrofolate + H+ (R01655, EC 3.5.4.9). Catalysed by methylenetetrahydrofolate dehydrogenase (NADP+) / methenyltetrahydrofolate cyclohydrolase: DVJ83_06955.
- 5,10-Methenyltetrahydrofolate => 5,10-Methylenetetrahydrofolate. 5,10-Methylenetetrahydrofolate + NADP+ <=> 5,10-Methenyltetrahydrofolate + NADPH (R01220, EC 1.5.1.5). Catalysed by methylenetetrahydrofolate dehydrogenase (NADP+) / methenyltetrahydrofolate cyclohydrolase: DVJ83_06955.
- 3-Phospho-D-glycerate => 3-Phosphonooxypyruvate. 3-Phospho-D-glycerate + NAD+ <=> 3-Phosphonooxypyruvate + NADH + H+ (R01513, EC 1.1.1.95). Catalysed by D-3-phosphoglycerate dehydrogenase / 2-oxoglutarate reductase: DVJ83_04820.
- O-Acetyl-L-serine + Hydrogen sulfide => L-Cysteine. O-Acetyl-L-serine + Hydrogen sulfide <=> L-Cysteine + Acetate (R00897, EC 2.5.1.47). Catalysed by cysteine synthase: cysK (DVJ83_07365).
- D-Ribose 5-phosphate <=> 5-Phospho-alpha-D-ribose 1-diphosphate. ATP + D-Ribose 5-phosphate <=> AMP + 5-Phospho-alpha-D-ribose 1-diphosphate (R01049, EC 2.7.6.1). Catalysed by ribose-phosphate pyrophosphokinase: DVJ83_04620.
- 2-Oxoglutarate <=> L-Glutamate. L-Glutamate + NADP+ + H2O <=> 2-Oxoglutarate + Ammonia + NADPH + H+ (R00248, EC 1.4.1.3). Catalysed by glutamate dehydrogenase (NAD(P)+): DVJ83_06330, DVJ83_06335.
- (Z)-But-2-ene-1,2,3-tricarboxylate <=> (2S,3R)-3-Hydroxybutane-1,2,3-tricarboxylate. (2S,3R)-3-Hydroxybutane-1,2,3-tricarboxylate <=> (Z)-But-2-ene-1,2,3-tricarboxylate + H2O (R04425, EC 4.2.1.99). Catalysed by aconitate hydratase A / 2-methylisocitrate dehydratase: acnA.
- Pyruvate => Acetyl-CoA. Pyruvate + CoA + NAD+ <=> Acetyl-CoA + CO2 + NADH + H+ (R00209, EC 1.2.1.104). Catalysed by pyruvate dehydrogenase E1 component subunit alpha: pdhA (DVJ83_06345); pyruvate dehydrogenase E1 component subunit beta: DVJ83_06340; pyruvate dehydrogenase E1 component: aceE (DVJ83_12435); dihydrolipoyl dehydrogenase: lpdA; pyruvate dehydrogenase E2 component (dihydrolipoyllysine-residue acetyltransferase): aceF (DVJ83_12430).
- (S)-3-Hydroxybutanoyl-CoA <=> Acetoacetyl-CoA. (S)-3-Hydroxybutanoyl-CoA + NADP+ <=> Acetoacetyl-CoA + NADPH + H+ (R01976, EC 1.1.1.157). Catalysed by 3-hydroxybutyryl-CoA dehydrogenase: DVJ83_02900.
- 2-Oxoglutarate => Succinyl-CoA. 2-Oxoglutarate + CoA + NAD+ <=> Succinyl-CoA + CO2 + NADH + H+ (R08549, EC 1.2.1.105). Catalysed by 2-oxoglutarate dehydrogenase E1 component: DVJ83_12575; dihydrolipoyl dehydrogenase: lpdA; 2-oxoglutarate dehydrogenase E2 component (dihydrolipoamide succinyltransferase): DVJ83_11570.
- alpha-D-Glucose 6-phosphate <=> beta-D-Fructose 6-phosphate (R02740, EC 5.3.1.9). Catalysed by glucose-6-phosphate isomerase: DVJ83_02630.
- L-Serine => Ammonia + Pyruvate. L-Serine <=> Pyruvate + Ammonia (R00220, EC 4.3.1.17, 4.3.1.19). Catalysed by L-serine dehydratase: sdaAB (DVJ83_00255), sdaAA (DVJ83_13035); threonine dehydratase: ilvA (DVJ83_08425).
- Formate => CO2. Formate + NAD+ <=> H+ + CO2 + NADH (R00519, EC 1.17.1.9). Catalysed by formate dehydrogenase major subunit: DVJ83_03995.
- Formaldehyde => Formate. Formaldehyde + NAD+ + H2O <=> Formate + NADH + H+ (R00604, EC 1.2.1.46). Catalysed by glutathione-independent formaldehyde dehydrogenase: DVJ83_08665.
- D-Glucono-1,5-lactone => D-Gluconic acid. D-Glucono-1,5-lactone + H2O <=> D-Gluconic acid (R01519, EC 3.1.1.17). Catalysed by gluconolactonase: DVJ83_12520.

## Modules complete in this genome
- Citrate cycle, first carbon oxidation, oxaloacetate => 2-oxoglutarate (M00010)
- Citrate cycle, second carbon oxidation, 2-oxoglutarate => oxaloacetate (M00011)
- Glyoxylate cycle (M00012)
- Glycolysis, core module involving three-carbon compounds (M00002)
- PRPP biosynthesis, ribose-5P => PRPP (M00005)
- Glycolysis (Embden-Meyerhof pathway), glucose => pyruvate (M00001)
- Pentose phosphate pathway, non-oxidative phase, fructose-6P => ribose-5P (M00007)
- Citrate cycle (TCA cycle, Krebs cycle) (M00009)
- Glycine cleavage system (M00621)
- Phosphate acetyltransferase-acetate kinase pathway, acetyl-CoA => acetate (M00579)
- CAM (Crassulacean acid metabolism), dark (M00168)
- Pyruvate oxidation, pyruvate => acetyl-CoA (M00307)
